Cardiolipin Biosynthesis CL(12:0/13:0/i-18:0/i-18:0) (SMP0616672)

Organism: Rattus norvegicus
Category: Metabolite Pathway / Metabolic
Propagated by homology from SMP0189872

Summary:
Cardiolipin (CL) is an important component of the inner mitochondrial membrane where it constitutes about 20% of the total lipid composition. It is essential for the optimal function of numerous enzymes that are involved in mitochondrial energy metabolism (Wikipedia). Cardiolipin biosynthesis occurs mainly in the mitochondria, but there also exists an alternative synthesis route for CDP-diacylglycerol that takes place in the endoplasmic reticulum. This second route may supplement this pathway. All membrane-localized enzymes are coloured dark green in the image. First, dihydroxyacetone phosphate (or glycerone phosphate) from glycolysis is used by the cytosolic enzyme glycerol-3-phosphate dehydrogenase [NAD(+)] to synthesize sn-glycerol 3-phosphate. Second, the mitochondrial outer membrane enzyme glycerol-3-phosphate acyltransferase esterifies an acyl-group to the sn-1 position of sn-glycerol 3-phosphate to form 1-acyl-sn-glycerol 3-phosphate (lysophosphatidic acid or LPA). Third, the enzyme 1-acyl-sn-glycerol-3-phosphate acyltransferase converts LPA into phosphatidic acid (PA or 1,2-diacyl-sn-glycerol 3-phosphate) by esterifying an acyl-group to the sn-2 position of the glycerol backbone. PA is then transferred to the inner mitochondrial membrane to continue cardiolipin synthesis. Fourth, magnesium-dependent phosphatidate cytidylyltransferase catalyzes the conversion of PA into CDP-diacylglycerol. Fifth, CDP-diacylglycerol--glycerol-3-phosphate 3-phosphatidyltransferase synthesizes phosphatidylglycerophosphate (PGP). Sixth, phosphatidylglycerophosphatase and protein-tyrosine phosphatase dephosphorylates PGP to form phosphatidylglycerol (PG). Last, cardiolipin synthase catalyzes the synthesis of cardiolipin by transferring a phosphatidyl group from a second CDP-diacylglycerol to PG. It requires a divalent metal cation cofactor.

References:
PMID 15057822, PMID 22673903, PMID 15489334, PMID 15632090